# Cardiolipin Biosynthesis CL(i-13:0/i-16:0/i-24:0/i-13:0) (SMP0058497, PW059422)

Organism: Homo sapiens
Category: Disease

## Summary
Cardiolipin (CL) is an important component of the inner mitochondrial membrane where it constitutes about 20% of the total lipid composition. It is essential for the optimal function of numerous enzymes that are involved in mitochondrial energy metabolism. (Wikipedia) Cardiolipin biosynthesis occurs mainly in the mitochondria, but there also exists an alternative synthesis route for CDP-diacylglycerol that takes place in the endoplasmic reticulum. This second route may supplement this pathway. All membrane-localized enzymes are coloured dark green in the image. First, dihydroxyacetone phosphate (or glycerone phosphate) from glycolysis is used by the cytosolic enzyme glycerol-3-phosphate dehydrogenase [NAD(+)] to synthesize sn-glycerol 3-phosphate. Second, the mitochondrial outer membrane enzyme glycerol-3-phosphate acyltransferase esterifies an acyl-group to the sn-1 position of sn-glycerol 3-phosphate to form 1-acyl-sn-glycerol 3-phosphate (lysophosphatidic acid or LPA). Third, the enzyme 1-acyl-sn-glycerol-3-phosphate acyltransferase converts LPA into phosphatidic acid (PA or 1,2-diacyl-sn-glycerol 3-phosphate) by esterifying an acyl-group to the sn-2 position of the glycerol backbone. PA is then transferred to the inner mitochondrial membrane to continue cardiolipin synthesis. Fourth, magnesium-dependent phosphatidate cytidylyltransferase catalyzes the conversion of PA into CDP-diacylglycerol. Fifth, CDP-diacylglycerol--glycerol-3-phosphate 3-phosphatidyltransferase synthesizes phosphatidylglycerophosphate (PGP). Sixth, phosphatidylglycerophosphatase and protein-tyrosine phosphatase dephosphorylates PGP to form phosphatidylglycerol (PG). Last, cardiolipin synthase catalyzes the synthesis of cardiolipin by transferring a phosphatidyl group from a second CDP-diacylglycerol to PG. It requires a divalent metal cation cofactor. Newly synthesized cardiolipins undergo remodeling, a process carried out by the enzyme tafazzin. A mutated tafazzin gene disrupts this post-synthetic remodeling and causes Barth syndrome (BTHS), an X-linked human disease (PMID: 16973164). BTHS patients seem to lack acyl specificity and consequently, many potential cardiolipin species can exist (PMID: 16226238).

## Reactions
1. NADH + Dihydroxyacetone phosphate + Hydrogen Ion => NAD + Glycerol 3-phosphate; catalysed by Glycerol-3-phosphate dehydrogenase [NAD(+)], cytoplasmic (GPD1)
2. Isotridecanoyl-CoA + Glycerol 3-phosphate => Coenzyme A + LPA(i-13:0/0:0); catalysed by Glycerol-3-phosphate acyltransferase 1, mitochondrial (GPAM)
3. LPA(i-13:0/0:0) + Isohexadecanoyl-CoA => Coenzyme A + PA(i-13:0/i-16:0); catalysed by 1-acyl-sn-glycerol-3-phosphate acyltransferase epsilon (AGPAT5)
4. PA(i-13:0/i-16:0) + Cytidine triphosphate => CDP-DG(i-13:0/i-16:0) + Pyrophosphate; catalysed by Phosphatidate cytidylyltransferase 2 (CDS2); EC 2.7.7.41
5. CDP-DG(i-13:0/i-16:0) + Glycerol 3-phosphate => Cytidine monophosphate + PGP(i-13:0/i-16:0); catalysed by CDP-diacylglycerol--glycerol-3-phosphate 3-phosphatidyltransferase, mitochondrial (PGS1); EC 2.7.8.5
6. Water + PGP(i-13:0/i-16:0) => PG(i-13:0/i-16:0) + Phosphate; catalysed by Phosphatidylglycerophosphatase and protein-tyrosine phosphatase 1 (PTPMT1)
7. PG(i-13:0/i-16:0) + CDP-DG(i-24:0/i-13:0) => Cytidine monophosphate + CL(i-13:0/i-16:0/i-24:0/i-13:0); catalysed by Cardiolipin synthase (CRLS1)

## Linked pathways
Glycolysis via Dihydroxyacetone phosphate

## Proteins
Phosphatidate cytidylyltransferase 2 (CDS2, O95674); Cardiolipin synthase (CRLS1, Q9UJA2); CDP-diacylglycerol--glycerol-3-phosphate 3-phosphatidyltransferase, mitochondrial (PGS1, Q32NB8); Glycerol-3-phosphate acyltransferase 1, mitochondrial (GPAM, Q9HCL2); Glycerol-3-phosphate dehydrogenase [NAD(+)], cytoplasmic (GPD1, P21695); Phosphatidylglycerophosphatase and protein-tyrosine phosphatase 1 (PTPMT1, Q8WUK0); 1-acyl-sn-glycerol-3-phosphate acyltransferase epsilon (AGPAT5, Q9NUQ2)

## Metabolites
CDP-DG(i-13:0/i-16:0); CDP-DG(i-24:0/i-13:0); CL(i-13:0/i-16:0/i-24:0/i-13:0); Coenzyme A; Cytidine monophosphate; Cytidine triphosphate; Dihydroxyacetone phosphate; Glycerol 3-phosphate; Hydrogen Ion; Isohexadecanoyl-CoA; Isotridecanoyl-CoA; LPA(i-13:0/0:0); NAD; NADH; PA(i-13:0/i-16:0); PG(i-13:0/i-16:0); PGP(i-13:0/i-16:0); Phosphate; Pyrophosphate; Water

## References
PMID 16678169, PMID 21173190, PMID 22409430, PMID 18238778, PMID 16460752, PMID 24549054, PMID 7772607, PMID 14702039, PMID 17974005